Cardiolipin Biosynthesis CL(a-13:0/i-16:0/i-17:0/a-13:0) (SMP0046743, PW047649)

Organism: Homo sapiens
Category: Disease

Description:
Cardiolipin (CL) is an important component of the inner mitochondrial membrane where it constitutes about 20% of the total lipid composition. It is essential for the optimal function of numerous enzymes that are involved in mitochondrial energy metabolism. (Wikipedia) Cardiolipin biosynthesis occurs mainly in the mitochondria, but there also exists an alternative synthesis route for CDP-diacylglycerol that takes place in the endoplasmic reticulum. This second route may supplement this pathway. All membrane-localized enzymes are coloured dark green in the image. First, dihydroxyacetone phosphate (or glycerone phosphate) from glycolysis is used by the cytosolic enzyme glycerol-3-phosphate dehydrogenase [NAD(+)] to synthesize sn-glycerol 3-phosphate. Second, the mitochondrial outer membrane enzyme glycerol-3-phosphate acyltransferase esterifies an acyl-group to the sn-1 position of sn-glycerol 3-phosphate to form 1-acyl-sn-glycerol 3-phosphate (lysophosphatidic acid or LPA). Third, the enzyme 1-acyl-sn-glycerol-3-phosphate acyltransferase converts LPA into phosphatidic acid (PA or 1,2-diacyl-sn-glycerol 3-phosphate) by esterifying an acyl-group to the sn-2 position of the glycerol backbone. PA is then transferred to the inner mitochondrial membrane to continue cardiolipin synthesis. Fourth, magnesium-dependent phosphatidate cytidylyltransferase catalyzes the conversion of PA into CDP-diacylglycerol. Fifth, CDP-diacylglycerol--glycerol-3-phosphate 3-phosphatidyltransferase synthesizes phosphatidylglycerophosphate (PGP). Sixth, phosphatidylglycerophosphatase and protein-tyrosine phosphatase dephosphorylates PGP to form phosphatidylglycerol (PG). Last, cardiolipin synthase catalyzes the synthesis of cardiolipin by transferring a phosphatidyl group from a second CDP-diacylglycerol to PG. It requires a divalent metal cation cofactor. Newly synthesized cardiolipins undergo remodeling, a process carried out by the enzyme tafazzin. A mutated tafazzin gene disrupts this post-synthetic remodeling and causes Barth syndrome (BTHS), an X-linked human disease (PMID: 16973164). BTHS patients seem to lack acyl specificity and consequently, many potential cardiolipin species can exist (PMID: 16226238).

Proteins:
Phosphatidate cytidylyltransferase 2 (CDS2, O95674); Cardiolipin synthase (CRLS1, Q9UJA2); CDP-diacylglycerol--glycerol-3-phosphate 3-phosphatidyltransferase, mitochondrial (PGS1, Q32NB8); Glycerol-3-phosphate acyltransferase 1, mitochondrial (GPAM, Q9HCL2); Glycerol-3-phosphate dehydrogenase [NAD(+)], cytoplasmic (GPD1, P21695); Phosphatidylglycerophosphatase and protein-tyrosine phosphatase 1 (PTPMT1, Q8WUK0); 1-acyl-sn-glycerol-3-phosphate acyltransferase epsilon (AGPAT5, Q9NUQ2)

Metabolites:
Anteisotridecanoyl-CoA; CDP-DG(a-13:0/i-16:0); CDP-DG(i-17:0/a-13:0); CL(a-13:0/i-16:0/i-17:0/a-13:0); Coenzyme A; Cytidine monophosphate; Cytidine triphosphate; Dihydroxyacetone phosphate; Glycerol 3-phosphate; Hydrogen Ion; Isohexadecanoyl-CoA; LPA(a-13:0/0:0); NAD; NADH; PA(a-13:0/i-16:0); PG(a-13:0/i-16:0); PGP(a-13:0/i-16:0); Phosphate; Pyrophosphate; Water

Steps:
1. NADH + Dihydroxyacetone phosphate + Hydrogen Ion => NAD + Glycerol 3-phosphate; enzyme: Glycerol-3-phosphate dehydrogenase [NAD(+)], cytoplasmic (GPD1)
2. Anteisotridecanoyl-CoA + Glycerol 3-phosphate => Coenzyme A + LPA(a-13:0/0:0); enzyme: Glycerol-3-phosphate acyltransferase 1, mitochondrial (GPAM)
3. Isohexadecanoyl-CoA + LPA(a-13:0/0:0) => Coenzyme A + PA(a-13:0/i-16:0); enzyme: 1-acyl-sn-glycerol-3-phosphate acyltransferase epsilon (AGPAT5)
4. Cytidine triphosphate + PA(a-13:0/i-16:0) => CDP-DG(a-13:0/i-16:0) + Pyrophosphate; enzyme: Phosphatidate cytidylyltransferase 2 (CDS2); EC 2.7.7.41
5. CDP-DG(a-13:0/i-16:0) + Glycerol 3-phosphate => Cytidine monophosphate + PGP(a-13:0/i-16:0); enzyme: CDP-diacylglycerol--glycerol-3-phosphate 3-phosphatidyltransferase, mitochondrial (PGS1); EC 2.7.8.5
6. Water + PGP(a-13:0/i-16:0) => Phosphate + PG(a-13:0/i-16:0); enzyme: Phosphatidylglycerophosphatase and protein-tyrosine phosphatase 1 (PTPMT1)
7. CDP-DG(i-17:0/a-13:0) + PG(a-13:0/i-16:0) => Cytidine monophosphate + CL(a-13:0/i-16:0/i-17:0/a-13:0); enzyme: Cardiolipin synthase (CRLS1)

Linked pathways:
Glycolysis via Dihydroxyacetone phosphate

References:
PMID 16678169, PMID 21173190, PMID 22409430, PMID 18238778, PMID 16460752, PMID 24549054, PMID 7772607, PMID 14702039, PMID 17974005